alpha-Linolenic acid metabolism in Bacillus cereus var. anthracis (strain CI)
Subsystem of Path2Models BMID000000140500, a genome-scale metabolic model of Bacillus cereus var. anthracis (strain CI). It holds 10 reactions and 10 genes.
The model assigns no subsystems; reactions are grouped by the KEGG pathway of their KEGG reaction, so a group may be only a fragment of its pathway. Arrows are two-way because the pipeline did not curate directions.

reaction | equation | compartment | EC | gene rule | PMID
MNXR17658_i: R07899 | CoA + OPC4-3-ketoacyl-CoA <=> acetyl-CoA(4-) + jasmonoyl-CoA | intracellular | 2.3.1.16 | BACI_c50150 or MetaCyc_GHO7_4916_MONOMER | -
MNXR60559_i: R07902 | H2O + jasmonoyl-CoA <=> H(+) + CoA + (+)-7-iso-jasmonate | intracellular | 3.1.2.20, 3.2.1.- | MetaCyc_GHO7_1968_MONOMER | -
MNXR17654_i: R07895 | CoA + OPC6-3-ketoacyl-CoA <=> acetyl-CoA(4-) + OPC4-CoA | intracellular | 2.3.1.16 | BACI_c50150 or MetaCyc_GHO7_4916_MONOMER | -
MNXR17650_i: R07891 | CoA + OPC8-3-ketoacyl-CoA <=> acetyl-CoA(4-) + OPC6-CoA | intracellular | 2.3.1.16 | BACI_c50150 or MetaCyc_GHO7_4916_MONOMER | -
MNXR17657_i: R07898 | H(+) + NADH(2-) + OPC4-3-ketoacyl-CoA <=> OPC4-3-hydroxyacyl-CoA + NAD(+) | intracellular | 1.1.1.211, 1.1.1.35 | MetaCyc_GHO7_5232_MONOMER | -
MNXR17656_i: R07897 | H2O + OPC4-trans-2-enoyl-CoA <=> OPC4-3-hydroxyacyl-CoA | intracellular | 4.2.1.17, 4.2.1.74 | MetaCyc_GHO7_2863_MONOMER or MetaCyc_GHO7_383_MONOMER or MetaCyc_GHO7_2253_MONOMER or MetaCyc_GHO7_3403_MONOMER or MetaCyc_GHO7_4428_MONOMER or MetaCyc_GHO7_4917_MONOMER | -
MNXR17653_i: R07894 | H(+) + NADH(2-) + OPC6-3-ketoacyl-CoA <=> OPC6-3-hydroxyacyl-CoA + NAD(+) | intracellular | 1.1.1.211, 1.1.1.35 | MetaCyc_GHO7_5232_MONOMER | -
MNXR17652_i: R07893 | H2O + OPC6-trans-2-enoyl-CoA <=> OPC6-3-hydroxyacyl-CoA | intracellular | 4.2.1.17, 4.2.1.74 | MetaCyc_GHO7_2863_MONOMER or MetaCyc_GHO7_383_MONOMER or MetaCyc_GHO7_2253_MONOMER or MetaCyc_GHO7_3403_MONOMER or MetaCyc_GHO7_4428_MONOMER or MetaCyc_GHO7_4917_MONOMER | -
MNXR17649_i: R07890 | H(+) + NADH(2-) + OPC8-3-ketoacyl-CoA <=> OPC8-3-hydroxyacyl-CoA + NAD(+) | intracellular | 1.1.1.211, 1.1.1.35 | MetaCyc_GHO7_5232_MONOMER | -
MNXR17648_i: R07889 | H2O + OPC8-trans-2-enoyl-CoA <=> OPC8-3-hydroxyacyl-CoA | intracellular | 4.2.1.17, 4.2.1.74 | MetaCyc_GHO7_2863_MONOMER or MetaCyc_GHO7_383_MONOMER or MetaCyc_GHO7_2253_MONOMER or MetaCyc_GHO7_3403_MONOMER or MetaCyc_GHO7_4428_MONOMER or MetaCyc_GHO7_4917_MONOMER | -

Genes: BACI_c50150, MetaCyc_GHO7_4916_MONOMER, MetaCyc_GHO7_5232_MONOMER, MetaCyc_GHO7_1968_MONOMER, MetaCyc_GHO7_2863_MONOMER, MetaCyc_GHO7_383_MONOMER, MetaCyc_GHO7_2253_MONOMER, MetaCyc_GHO7_3403_MONOMER, MetaCyc_GHO7_4428_MONOMER, MetaCyc_GHO7_4917_MONOMER